A KEGG organism pathway
Organism: Rhodococcus sp. JVH1 (Prokaryotes > Bacteria > Actinomycetota > Rhodococcus)
Derived from the reference map by orthology, which does not show that the pathway is active here.
Only part of this genome's gene assignments is listed here.

## Reactions
  (3S,6R)-6-Isopropenyl-3-methyl-2-oxo-oxepanone => (5R)-6-Hydroxy-5-isopropenyl-2-methylhexanoate. (3S,6R)-6-Isopropenyl-3-methyl-2-oxo-oxepanone + H2O <=> (5R)-6-Hydroxy-5-isopropenyl-2-methylhexanoate (R06391, EC 3.1.1.83). Catalysed by epsilon-lactone hydrolase: JVH1_02765.
  (4R,7R)-4-Isopropenyl-7-methyl-2-oxo-oxepanone => (3R)-6-Hydroxy-3-isopropenyl-heptanoate. (4R,7R)-4-Isopropenyl-7-methyl-2-oxo-oxepanone + H2O <=> (3R)-6-Hydroxy-3-isopropenyl-heptanoate (R06390, EC 3.1.1.83). Catalysed by epsilon-lactone hydrolase: JVH1_02765.
  Perillyl aldehyde => Perillic acid. Perillyl aldehyde + H2O + NAD+ <=> Perillic acid + NADH + H+ (R06366, EC 1.2.1.3). Catalysed by aldehyde dehydrogenase (NAD+): JVH1_10395.
  (3S,6S)-6-Isopropenyl-3-methyl-2-oxo-oxepanone => (5S)-6-Hydroxy-5-isopropenyl-2-methylhexanoate. (3S,6S)-6-Isopropenyl-3-methyl-2-oxo-oxepanone + H2O <=> (5S)-6-Hydroxy-5-isopropenyl-2-methylhexanoate (R06393, EC 3.1.1.83). Catalysed by epsilon-lactone hydrolase: JVH1_02765.
  (4S,7R)-4-Isopropenyl-7-methyl-2-oxo-oxepanone => (3S)-6-Hydroxy-3-isopropenyl-heptanoate. (4S,7R)-4-Isopropenyl-7-methyl-2-oxo-oxepanone + H2O <=> (3S)-6-Hydroxy-3-isopropenyl-heptanoate (R06392, EC 3.1.1.83). Catalysed by epsilon-lactone hydrolase: JVH1_02765.
  (R)-Limonene => Limonene-1,2-epoxide. (R)-Limonene + NADH + Oxygen + H+ <=> Limonene-1,2-epoxide + NAD+ + H2O (R06398, EC 1.14.13.107). Catalysed by limonene 1,2-monooxygenase: JVH1_16620.
  (S)-Limonene => (4S)-Limonene-1,2-epoxide. (S)-Limonene + NADH + H+ + Oxygen <=> (4S)-Limonene-1,2-epoxide + NAD+ + H2O (R09385, EC 1.14.13.107). Catalysed by limonene 1,2-monooxygenase: JVH1_16620.
  (S)-Limonene => (4S)-Limonene-1,2-epoxide. (S)-Limonene + NADPH + Oxygen + H+ <=> (4S)-Limonene-1,2-epoxide + NADP+ + H2O (R09389, EC 1.14.13.107). Catalysed by limonene 1,2-monooxygenase: JVH1_16620.
  (R)-Limonene => Limonene-1,2-epoxide. (R)-Limonene + NADPH + Oxygen + H+ <=> Limonene-1,2-epoxide + NADP+ + H2O (R09393, EC 1.14.13.107). Catalysed by limonene 1,2-monooxygenase: JVH1_16620.

Name of this pathway: Limonene and pinene degradation - Rhodococcus sp. JVH1
KEGG pathway rhoj00903
Class: Metabolism > Metabolism of terpenoids and polyketides
